One subsystem of Gut microbiome atlas model msp_0262, a genome-scale metabolic model of Ruminococcus callidus (metagenomic species pangenome msp_0262): 3 reactions.
The model file names no subsystems; reactions are grouped by the subsystem or pathway that their identifiers have in BiGG, VMH, KEGG or MetaCyc, so a group may be only a fragment of its pathway.

1. rxn07804, EC 1.-.-.-
   2 NADPH + 2 H+ + Trinitrotoluene → H2O + 2 NADP + 4-Hydroxylamino-2,6-dinitrotoluene  (cytosol)

2. rxn07807, EC 1.-.-.-
   2 NADH + 2 H+ + Trinitrotoluene → H2O + 2 NAD + 4-Hydroxylamino-2,6-dinitrotoluene  (cytosol)

3. rxn07832, EC 1.-.-.-
   2 NADH + 2 H+ + Trinitrotoluene ⇌ H2O + 2 NAD + 2-Hydroxylamino-4,6-dinitrotoluene  (cytosol)

Subsystem: Nitrotoluene degradation